Acacae.tcds.top4.gramPosN.cim8.manual (NoraBeier/cAAMsGEMs_of_SIHUMIx), a genome-scale metabolic model of an organism or community that the file does not name: subsystems with one or two reactions
The model file names no subsystems; reactions are grouped by the subsystem or pathway that their identifiers have in BiGG, VMH, KEGG or MetaCyc, so a group may be only a fragment of its pathway.

Alternate Carbon
- H+ + L-Lactaldehyde + Nicotinamide adenine dinucleotide phosphate - reduced <-> 1,3-Propanediol + Nicotinamide adenine dinucleotide phosphate in the cytosol. 1,3-propanediol dehydrogenase, encoded by lcl_CP036345_1_prot_QMW69882_1_123.
- D-Mannose <-> D-Glucose in the cytosol. Manose epimerase, no gene assigned.

Transport, ABC system
- 1,5-Diaminopentane [periplasm] + ATP [cytosol] + H2O [cytosol] -> 1,5-Diaminopentane [cytosol] + ADP [cytosol] + H+ [cytosol] + Phosphate [cytosol]. Cadaverine transport via ABC system  periplasm, no gene assigned.
- ATP [cytosol] + H2O [cytosol] + Urea [periplasm] -> ADP [cytosol] + H+ [cytosol] + Phosphate [cytosol] + Urea [cytosol]. Urea transport via ABC system (periplasm), encoded by lcl_CP036345_1_prot_QMW70885_1_1201.

Pantothenate and CoA biosynthesis
- 2-Dehydropantoate <-> 3-Methyl-2-oxobutanoate + Formaldehyde in the cytosol. 2-dehydropantoate formaldehyde-lyase (3-methyl-2-oxobutanoate-forming) (EC 2.1.2.11, 4.1.2.12), encoded by lcl_CP036345_1_prot_QMW70028_1_279.

Ubiquinone and other terpenoid-quinone biosynthesis
- 2-Oxoglutarate + H+ + Isochorismate <-> 2-Succinyl-6-hydroxy-2,4-cyclohexadiene-1-carboxylate + CO2 + Pyruvate in the cytosol. 2 succinyl 6 hydroxy 2 4 cyclohexadiene 1 carboxylate synthase (EC 2.2.1.9, 2.5.1.64, 4.1.1.71, 4.1.3.-, 4.2.99.20), no gene assigned.
- All-trans-Heptaprenyl diphosphate + Isopentenyl diphosphate -> All-trans-Octaprenyl diphosphate + Diphosphate in the cytosol. R05611, no gene assigned.

Urea cycle and metabolism of amino groups
- 4-Aminobutanal + H2O + Nicotinamide adenine dinucleotide phosphate <-> 4-Aminobutanoate + 2 H+ + Nicotinamide adenine dinucleotide phosphate - reduced in the cytosol. 4-Aminobutyraldehyde:NAD+ oxidoreductase (EC 1.2.1.3), no gene assigned.

Cofactor and Prosthetic Group Biosynthesis, Thiamine Metabolism
- 4-Hydroxy-benzyl alcohol + Nicotinamide adenine dinucleotide <-> 4-Hydroxybenzaldehyde + H+ + Nicotinamide adenine dinucleotide - reduced in the cytosol. 4 hydroxy benzyl alcohol dehydrogenase, no gene assigned.

Vitamins & Cofactor Biosynthesis
- Acyl carrier protein + H2O -> Apoprotein + H+ + Pantetheine 4'-phosphate in the cytosol. [acyl-carrier-protein] phosphodiesterase (EC 3.1.4.14), no gene assigned.
- Adenosyl cobinamide + H2O <-> Adenosyl-cobyric acid + 1-Aminopropan-2-ol in the cytosol. MNXR85327 (EC 3.5.1.90), no gene assigned.

Alternate Carbon, Butanediol Metabolism
- R Acetoin + Coenzyme A + Nicotinamide adenine dinucleotide -> Acetaldehyde + Acetyl-CoA + H+ + Nicotinamide adenine dinucleotide - reduced in the cytosol. Acetoin dehydrogenase, encoded by lcl_CP036345_1_prot_QMW71334_1_1687 and lcl_CP036345_1_prot_QMW73044_1_1688.

Vitamins and Cofactor Biosynthesis
- Adenosyl-cobyric acid + 1-Aminopropan-2-ol + ATP -> Adenosyl cobinamide + ADP + H+ + Phosphate in the cytosol. Adenosylcobinamide-phosphate synthase (EC 6.3.1.10), encoded by lcl_CP036345_1_prot_QMW71397_1_1756.
- Adenosyl-cobyric acid + D-1-Aminopropan-2-ol O-phosphate + ATP -> Adenosyl cobinamide phosphate + ADP + H+ + Phosphate in the cytosol. Adenosylcobinamide-phosphate synthase (EC 6.3.1.10), encoded by lcl_CP036345_1_prot_QMW71397_1_1756.

Selenoamino acid metabolism
- ATP + H+ + Selenate -> Adenylylselenate + Diphosphate in the cytosol. Selenate adenylyltransferase (EC 2.7.7.4), no gene assigned.
- Adenylylselenate + ATP -> 3'-Phosphoadenylylselenate + ADP + H+ in the cytosol. Adenylyl-selenate kinase (EC 2.7.1.25), no gene assigned.

aminophosphonate metabolism
- 2-Aminoethylphosphonate + Pyruvate -> Phosphonoacetaldehyde + L-Alanine + H+ in the cytosol. 2 aminoethylphosphonate pyruvate transaminase (EC 2.6.1.37), encoded by lcl_CP036345_1_prot_QMW71903_1_2288.
- Phosphonoacetaldehyde + H2O -> Acetaldehyde + Phosphate in the cytosol. Phosphonoacetaldehyde hydrolase (EC 3.11.1.1), encoded by lcl_CP036345_1_prot_QMW71903_1_2288.

IMP Biosynthesis
- 5-amino-1-(5-phospho-D-ribosyl)imidazole + CO2 <-> 5-amino-1-(5-phospho-D-ribosyl)imidazole-4-carboxylate + H+ in the cytosol. Phosphoribosylaminoimidazole carboxylase (EC 4.1.1.21), encoded by lcl_CP036345_1_prot_QMW70688_1_988.

1 2 Propanediol Catabolism
- H+ + Nicotinamide adenine dinucleotide - reduced + Propanal <-> Nicotinamide adenine dinucleotide + 1-Propanol in the cytosol. Alcohol dehydrogenase Propanal (EC 1.1.1.1, 1.1.1.2, 1.1.1.202, 1.1.1.21, 1.1.1.51), encoded by lcl_CP036345_1_prot_QMW70766_1_1071.

Other Amino Acid Metabolism
- Acetamide + H2O -> Acetate + Ammonium in the cytosol. Amidase (EC 3.5.1.4), encoded by lcl_CP036345_1_prot_QMW70008_1_259.
- Choline + Nicotinamide adenine dinucleotide -> Betaine aldehyde + H+ + Nicotinamide adenine dinucleotide - reduced in the cytosol. Choline dehydrogenase (EC 1.1.1.1), encoded by lcl_CP036345_1_prot_QMW70766_1_1071 or lcl_CP036345_1_prot_QMW71032_1_1357.

Phenylalanine, tyrosine and tryptophan biosynthesis
- Chorismate + Ammonium -> Anthranilate + H2O + H+ + Pyruvate in the cytosol. Anthranilate synthase 2 (EC 4.1.3.27), encoded by lcl_CP036345_1_prot_QMW70522_1_812.
- 3-Dehydroshikimate + H+ + Nicotinamide adenine dinucleotide - reduced -> Nicotinamide adenine dinucleotide + Shikimate in the cytosol. SKDH_1, encoded by lcl_CP036345_1_prot_QMW71685_1_2058.

beta-Alanine metabolism
- Beta-Alanine + Pyruvate <-> L-Alanine + Malonate semialdehyde in the cytosol. B alanine pyruvate aminotransferase (EC 2.6.1.18), no gene assigned.

Nicotinate and nicotinamide metabolism
- L-Aspartate + Nicotinamide adenine dinucleotide -> 2 H+ + Iminoaspartate + Nicotinamide adenine dinucleotide - reduced in the cytosol. L-aspartate oxidase (EC 1.4.1.21), encoded by lcl_CP036345_1_prot_QMW70368_1_646.
- L-Aspartate + Nicotinamide adenine dinucleotide phosphate -> 2 H+ + Iminoaspartate + Nicotinamide adenine dinucleotide phosphate - reduced in the cytosol. L-aspartate oxidase (EC 1.4.1.21), encoded by lcl_CP036345_1_prot_QMW70368_1_646.

Alternate Carbon and Nitrogen source, Nucleotide Metabolism
- 3-Ureidoisobutyrate + H2O + 2 H+ -> L-3-Amino-isobutanoate + CO2 + Ammonium in the cytosol. Beta ureidopropionase, encoded by lcl_CP036345_1_prot_QMW69905_1_148.

Lysine degradation
- Acetoacetate + Butanoyl-CoA -> Acetoacetyl-CoA + Butyrate (n-C4:0) in the cytosol. BUTCT2, encoded by lcl_CP036345_1_prot_QMW72350_1_2783.

Other function
- Choline + Flavin adenine dinucleotide oxidized -> Betaine aldehyde + Flavin adenine dinucleotide reduced in the cytosol. Choline dehydrogenase  FAD dependent (EC 1.1.99.1), encoded by lcl_CP036345_1_prot_QMW71037_1_1362.

Energy Metabolism
- 2 Ferricytochrome c [cytosol] + H+ [cytosol] + Menaquinol 8 [cytosol] -> 2 Ferrocytochrome C [cytosol] + 3 H+ [periplasm] + Menaquinone 8 [cytosol]. Menaquinone cytochrome oxidoreductase (periplasmic) 3 proton translocated / 2e-, encoded by lcl_CP036345_1_prot_QMW72194_1_2611.
- Flavin adenine dinucleotide reduced + Menaquinone 8 -> Flavin adenine dinucleotide oxidized + Menaquinol 8 in the cytosol. Menaquinone:FAD oxidoreductase, encoded by lcl_CP036345_1_prot_QMW71218_1_1562.

Folate biosynthesis
- Dihydroneopterin -> 2 Amino 4 hydroxy 6 hydroxymethyl 7 8 dihydropteridine + Glycolaldehyde in the cytosol. Dihydroneopterin aldolase, encoded by lcl_CP036345_1_prot_QMW72168_1_2583.
- 2 Amino 4 hydroxy 6 hydroxymethyl 7 8 dihydropteridine + 4-Aminobenzoate -> Dihydropteroate + H2O in the cytosol. Dihydropteroate synthase, encoded by lcl_CP036345_1_prot_QMW72169_1_2584.

Inositol Metabolism
- D-2,3-Diketo 4-deoxy-epi-inositol + H2O -> 2-Deoxy-5-keto-D-gluconic acid + H+ in the cytosol. D-2,3-Diketo 4-deoxy-epi-inositol dehydratase (EC 3.7.1), encoded by lcl_CP036345_1_prot_QMW71920_1_2306.

Alternate Carbon and Nitrogen source, D Amino acids Metabolism
- L-Methionine <-> D-Methionine in the cytosol. Methionine racemase, no gene assigned.

Formaldehyde Metabolism
- 2 Formaldehyde + H2O -> Formate + H+ + Methanol in the cytosol. Formaldehyde dismutase, no gene assigned.

One carbon pool by folate
- N1-(5-Phospho-D-ribosyl)glycinamide + H2O + 5,10-Methenyltetrahydrofolate -> N2-Formyl-N1-(5-phospho-D-ribosyl)glycinamide + 2 H+ + 5,6,7,8-Tetrahydrofolate in the cytosol. FGFT_1, no gene assigned.

Cholesterol metabolism
- Farnesyl diphosphate + Isopentenyl diphosphate -> Geranylgeranyl diphosphate + Diphosphate in the cytosol. Farnesyltranstransferase (EC 2.5.1.29), encoded by lcl_CP036345_1_prot_QMW71533_1_1896.

Teichoic acid biosynthesis
- CTP + Glycerol 3-phosphate + H+ -> CDPglycerol + Diphosphate in the cytosol. Glycerol-3-phosphate cytidylyltransferase (EC 2.7.7.39), encoded by lcl_CP036345_1_prot_QMW70487_1_776.
- All trans Hexaprenyl diphosphate + Isopentenyl diphosphate -> All-trans-Heptaprenyl diphosphate + Diphosphate in the cytosol. Trans-hexaprenyltranstransferase (EC 2.5.1.-), no gene assigned.

Glyoxylate Metabolism
- 2 Glyoxylate + H+ -> 2-Hydroxy-3-oxopropanoate + CO2 in the cytosol. Glyoxalate carboligase (EC 4.1.1.47), no gene assigned.
- ATP + (R)-Glycerate -> 3-Phospho-D-glycerate + ADP + H+ in the cytosol. Glycerate kinase (EC 2.7.1.31), encoded by lcl_CP036345_1_prot_QMW72219_1_2636 or lcl_CP036345_1_prot_QMW72267_1_2687.

Glyoxylate and dicarboxylate metabolism
- Glycolate + O2 -> Glyoxylate + Hydrogen peroxide in the cytosol. Glycolate oxidase (EC 1.1.3.15), encoded by lcl_CP036345_1_prot_QMW71219_1_1563.
- 2-Hydroxy-3-oxopropanoate + H+ + Nicotinamide adenine dinucleotide phosphate - reduced -> (R)-Glycerate + Nicotinamide adenine dinucleotide phosphate in the cytosol. Tartronate semialdehyde reductase (NADP), encoded by lcl_CP036345_1_prot_QMW72588_1_3044.

Glutathione metabolism
- Reduced glutathione + H2O -> Cys Gly + L-Glutamate in the cytosol. Glutathione hydralase (periplasmic) (EC 3.4.19.13), no gene assigned.

Amino acids and related molecules
- L-Glutamate + 3-(Imidazol-4-yl)-2-oxopropyl phosphate <-> 2-Oxoglutarate + L-Histidinol phosphate in the cytosol. Histidinol phosphate transaminase (EC 2.6.1.9), encoded by lcl_CP036345_1_prot_QMW70603_1_895.
- Carbamoyl phosphate + Ornithine <-> L-Citrulline + H+ + Phosphate in the cytosol. Ornithine carbamoyltransferase (EC 2.1.3.3), encoded by lcl_CP036345_1_prot_QMW73013_1_1088.

Amino acid metabolism: Valine, Leucine and Isoleucine biosynthesis
- (S)-2-Aceto-2-hydroxybutanoate -> (R)-3-Hydroxy-3-methyl-2-oxopentanoate in the cytosol. Ketol-acid reductoisomerase, encoded by lcl_CP036345_1_prot_QMW71274_1_1622.
- (R)-3-Hydroxy-3-methyl-2-oxopentanoate + H+ + Nicotinamide adenine dinucleotide phosphate - reduced -> (R)-2,3-Dihydroxy-3-methylpentanoate + Nicotinamide adenine dinucleotide phosphate in the cytosol. Ketol-acid reductoisomerase, (R)-2,3-Dihydroxy-3-methylpentanoate forming, encoded by lcl_CP036345_1_prot_QMW71274_1_1622.

Fatty acid elongation
- Acetyl-CoA + 20 H+ + 7 Malonyl CoA + 14 Nicotinamide adenine dinucleotide phosphate - reduced -> 7 CO2 + 8 Coenzyme A + 6 H2O + Hexadecanoate (n-C16:0) + 14 Nicotinamide adenine dinucleotide phosphate in the cytosol. B-ketoacyl synthetase (palmitate, n-C16:0) (EC 2.3.1.41, 2.3.1.85), encoded by lcl_CP036345_1_prot_QMW70066_1_321 and lcl_CP036345_1_prot_QMW70068_1_323 and lcl_CP036345_1_prot_QMW70476_1_765.

Membrane Metabolism
- ATP + (R)-3-Hydroxybutanoate + 2 L-Lysine + 2 Nicotinamide adenine dinucleotide phosphate + 3.5 O2 + Octanoyl-CoA (n-C8:0CoA) + Salicylate + L-Serine -> ADP + Carboxymycobactin T (R=8 carbon, final carbon is carboxyl group) + CO2 + Coenzyme A + 5 H2O + 2 H+ + 2 Nicotinamide adenine dinucleotide phosphate - reduced + Phosphate in the cytosol. MCBTS3, encoded by lcl_CP036345_1_prot_QMW72643_1_3100.

Propanoate metabolism
- Coenzyme A + (S)-Methylmalonate semialdehyde + Nicotinamide adenine dinucleotide -> CO2 + Nicotinamide adenine dinucleotide - reduced + Propanoyl-CoA in the cytosol. (S)-Methylmalonate semialdehyde:NAD+ oxidoreductase (CoA-propanoylating) (EC 1.2.1.27), no gene assigned.

Lipid Metabolism
- H2O + Nicotinamide adenine dinucleotide <-> AMP + NMN + 2 H+ in the cytosol. NAD diphosphatase, peroxisomal, encoded by lcl_CP036345_1_prot_QMW73079_1_2460.
- Coenzyme A + Myristoyl-ACP (n-C14:0ACP) <-> Acyl carrier protein + Tetradecanoyl-CoA (n-C14:0CoA) in the cytosol. Tetradecanoyl-ACP acyl-carrier-protein transferase, no gene assigned.

Oxidoreduction of electron transfer metabolites
- 4.5 H+ [cytosol] + Nicotinamide adenine dinucleotide - reduced [cytosol] + Ubiquinone-8 [cytosol] -> 3.5 H+ [extracellular space] + Nicotinamide adenine dinucleotide [cytosol] + Ubiquinol-8 [cytosol]. NADH dehydrogenase (ubiquinone-8 & 3.5 protons) (EC 1.6.5.3), encoded by lcl_CP036345_1_prot_QMW71429_1_1790 and lcl_CP036345_1_prot_QMW71430_1_1791.
- H+ + Nicotinamide adenine dinucleotide phosphate - reduced + Succinyl-CoA <-> Coenzyme A + Nicotinamide adenine dinucleotide phosphate + Succinic semialdehyde in the cytosol. Succinyl-coA reductase (NADPH) (EC 1.2.1.76), no gene assigned.

NAD Metabolism
- ATP + Deamino-NAD+ + L-Glutamine + H2O -> AMP + L-Glutamate + H+ + Nicotinamide adenine dinucleotide + Diphosphate in the cytosol. Nicotinate-mononucleotide adenylyltransferase (EC 6.3.5.1), encoded by lcl_CP036345_1_prot_QMW70557_1_848.

Other
- H+ + Ammonia <-> Ammonium in the cytosol. Ammomnium proton dissociation, spontaneous (no gene).

Biomass and maintenance functions
- ATP + H2O -> ADP + H+ + Phosphate in the cytosol. Nucleoside-triphosphatase (ATP) (EC 3.6.1.15, 3.6.1.3, 3.6.1.5, 3.6.1.8, 3.6.3.1, 3.6.3.10, 3.6.3.11, 3.6.3.12, 3.6.3.14, 3.6.3.15, 3.6.3.16, 3.6.3.17, 3.6.3.18, 3.6.3.19, 3.6.3.2, 3.6.3.20, 3.6.3.21, 3.6.3.22, 3.6.3.23, 3.6.3.24, 3.6.3.25, 3.6.3.26, 3.6.3.27, 3.6.3.28, 3.6.3.29, 3.6.3.3, 3.6.3.30, 3.6.3.31, 3.6.3.32, 3.6.3.33, 3.6.3.34, 3.6.3.35, 3.6.3.36, 3.6.3.37, 3.6.3.38, 3.6.3.39, 3.6.3.4, 3.6.3.40, 3.6.3.41, 3.6.3.42, 3.6.3.43, 3.6.3.44, 3.6.3.46, 3.6.3.47, 3.6.3.48, 3.6.3.49, 3.6.3.5, 3.6.3.50, 3.6.3.51, 3.6.3.52, 3.6.3.53, 3.6.3.54, 3.6.3.6, 3.6.3.7, 3.6.3.8, 3.6.3.9, 3.6.4.1, 3.6.4.10, 3.6.4.11, 3.6.4.12, 3.6.4.13, 3.6.4.2, 3.6.4.3, 3.6.4.4, 3.6.4.5, 3.6.4.6, 3.6.4.7, 3.6.4.8, 3.6.4.9), encoded by lcl_CP036345_1_prot_QMW70722_1_1022 or lcl_CP036345_1_prot_QMW71610_1_1979.
- ATP + H2O -> ADP + H+ + Phosphate in the cytosol. ATP maintenance requirement (EC 3.6.1.15, 3.6.1.3, 3.6.1.5), no gene assigned.

ORN transport
- ATP [cytosol] + H2O [cytosol] + Ornithine [extracellular space] -> ADP [cytosol] + H+ [cytosol] + Ornithine [cytosol] + Phosphate [cytosol]. Ornithine transport via ABC system (EC 3.6.3.21), encoded by lcl_CP036345_1_prot_QMW69856_1_96.

TCA cycle
- ATP + Bicarbonate + Pyruvate -> ADP + H+ + Oxaloacetate + Phosphate in the cytosol. Pyruvate carboxylase (EC 6.4.1.1), encoded by lcl_CP036345_1_prot_QMW71778_1_2157.
- Dihydrolipoamide + Nicotinamide adenine dinucleotide -> H+ + Lipoamide + Nicotinamide adenine dinucleotide - reduced in the cytosol. Pyruvate dehydrogenase (dihydrolipoamide dehydrogenase) reversible (EC 1.8.1.4), encoded by lcl_CP036345_1_prot_QMW71333_1_1686 or lcl_CP036345_1_prot_QMW72815_1_3287.

Gluconeogenesis
- H+ + Lipoamide + Pyruvate -> S-Acetyldihydrolipoamide + CO2 in the cytosol. Pyruvate dehydrogenase (lipoamide) (EC 1.2.4.1), no gene assigned.
- S-Acetyldihydrolipoamide + Coenzyme A <-> Acetyl-CoA + Dihydrolipoamide in the cytosol. Pyruvate dehydrogenase (dihydrolipoamide) reversible (EC 2.3.1.12, 2.3.1.168), no gene assigned.

Phosphonate and phosphate metabolism
- Phosphonoacetaldehyde + H2O + H+ + Nicotinamide adenine dinucleotide -> Nicotinamide adenine dinucleotide - reduced + Phosphonoacetate in the cytosol. PHHL2, encoded by lcl_CP036345_1_prot_QMW71352_1_1709.
- H2O + Phosphonoacetate <-> Acetate + 3 H+ + Phosphate in the cytosol. PHHL, no gene assigned.

CoA Biosynthesis
- D-4'-Phosphopantothenate + ATP + L-Cysteine -> N-((R)-4-Phosphopantothenoyl)-L-cysteine + AMP + H+ + Diphosphate in the cytosol. 4'-Phosphopantothenate:L-cysteine ligase (EC 6.3.2.5), encoded by lcl_CP036345_1_prot_QMW70031_1_282.

Raffinose Metabolism
- H2O + Raffinose -> D-Fructose + Melibiose in the cytosol. Raffinose hydrolyzing enzyme (EC 3.2.1.26), encoded by lcl_CP036345_1_prot_QMW71993_1_2384.

ROS Detoxification
- 2 H+ + 2 Superoxide anion -> Hydrogen peroxide + O2 in the cytosol. Superoxide dismutase (EC 1.15.1.1), encoded by lcl_CP036345_1_prot_QMW70706_1_1006.

Glycogen and sucrose metabolism
- H2O + Sucrose 6-phosphate -> Phosphate + Sucrose in the cytosol. Sucrose-phosphate phosphatase (EC 3.1.3.24), no gene assigned.

Aminosugar metabolism
- H2O + UDP-N-acetyl-D-glucosamine <-> N-Acetyl-D-mannosamine + H+ + UDP in the cytosol. UDP-N-acetyl-D-glucosamine 2-epimerase (Hydrolysis) (EC 3.2.1.183, 5.1.3.14, 5.1.3.7), no gene assigned.

Amino sugar and nucleotide sugar metabolism
- H+ + Nicotinamide adenine dinucleotide - reduced + UDP-N-acetyl-3-O-(1-carboxyvinyl)-D-glucosamine -> Nicotinamide adenine dinucleotide + UDP-N-acetylmuramate in the cytosol. UAGHD, encoded by lcl_CP036345_1_prot_QMW70398_1_679.

Nucleotides and nucleic acids
- 2 H2O + O2 + Urate -> Allantoin + CO2 + Hydrogen peroxide in the cytosol. Uricase (EC 1.7.3.3), no gene assigned.

Channel-type facilitator
- Zinc [extracellular space] -> Zinc [cytosol]. Cation Diffusion Facilitator (Cdf) Tcdb:2.A.4.2.3, encoded by lcl_CP036345_1_prot_QMW70906_1_1223 or lcl_CP036345_1_prot_QMW71862_1_2246 or lcl_CP036345_1_prot_QMW73094_1_2655.

Fatty acid activation
- ATP + Coenzyme A + Hexadecanoate (n-C16:0) -> AMP + Palmitoyl-CoA (n-C16:0CoA) + Diphosphate in the cytosol. Fatty acid  CoA ligase  hexadecanoate (EC 6.2.1.3), no gene assigned.

Complex Alcohol Metabolism
- (S)-3-Methyl-2-oxopentanoate + H+ -> 2 methylbutyraldehyde + CO2 in the cytosol. 3 Methyl 2 oxopentanoate decarboxylase (EC 4.1.1.72), no gene assigned.

arsenate detoxification II
- Arsenate + Reduced thioredoxin -> Arsenite + H2O + Oxidized thioredoxin in the cytosol. Arsenate reductase (thioredoxin) (EC 1.20.4.1, 1.20.4.4), no gene assigned.